# Cardiolipin Biosynthesis CL(15:0/20:0/20:0/23:0) (SMP0662649)

Organism: Rattus norvegicus
Category: Metabolite Pathway / Metabolic
Propagated by homology from SMP0222134

## Summary
Cardiolipin (CL) is an important component of the inner mitochondrial membrane where it constitutes about 20% of the total lipid composition. It is essential for the optimal function of numerous enzymes that are involved in mitochondrial energy metabolism (Wikipedia). Cardiolipin biosynthesis occurs mainly in the mitochondria, but there also exists an alternative synthesis route for CDP-diacylglycerol that takes place in the endoplasmic reticulum. This second route may supplement this pathway. All membrane-localized enzymes are coloured dark green in the image. First, dihydroxyacetone phosphate (or glycerone phosphate) from glycolysis is used by the cytosolic enzyme glycerol-3-phosphate dehydrogenase [NAD(+)] to synthesize sn-glycerol 3-phosphate. Second, the mitochondrial outer membrane enzyme glycerol-3-phosphate acyltransferase esterifies an acyl-group to the sn-1 position of sn-glycerol 3-phosphate to form 1-acyl-sn-glycerol 3-phosphate (lysophosphatidic acid or LPA). Third, the enzyme 1-acyl-sn-glycerol-3-phosphate acyltransferase converts LPA into phosphatidic acid (PA or 1,2-diacyl-sn-glycerol 3-phosphate) by esterifying an acyl-group to the sn-2 position of the glycerol backbone. PA is then transferred to the inner mitochondrial membrane to continue cardiolipin synthesis. Fourth, magnesium-dependent phosphatidate cytidylyltransferase catalyzes the conversion of PA into CDP-diacylglycerol. Fifth, CDP-diacylglycerol--glycerol-3-phosphate 3-phosphatidyltransferase synthesizes phosphatidylglycerophosphate (PGP). Sixth, phosphatidylglycerophosphatase and protein-tyrosine phosphatase dephosphorylates PGP to form phosphatidylglycerol (PG). Last, cardiolipin synthase catalyzes the synthesis of cardiolipin by transferring a phosphatidyl group from a second CDP-diacylglycerol to PG. It requires a divalent metal cation cofactor.

## References
PMID 15057822, PMID 22673903, PMID 15489334, PMID 15632090